Histidine metabolism in Campylobacter gracilis
Subsystem of 824.5 (emmamglass/PATHGENN), a genome-scale metabolic model of Campylobacter gracilis. It holds 11 reactions and 11 genes.
The model file names no subsystems; reactions are grouped by the subsystem or pathway that their identifiers have in BiGG, VMH, KEGG or MetaCyc, so a group may be only a fragment of its pathway.
Gene identifiers with a prefix, such as cgra:CGRAC_1863, appear to be sequence matches in KEGG and can belong to other species.

1. Phosphoribosyladenosine Triphosphate:Pyrophosphate Phosphoribosyltransferase (rxn19213_c), EC 2.4.2.17
   ATP + PRPP → PPi + H+ + Phosphoribosyl-ATP  (cytosol)
   Genes: cgra:CGRAC_1863

2. Phosphoribosyl-Atp Pyrophosphatase (rxn19898_c), EC 3.6.1.31
   Phosphoribosyl-ATP + H2O → Phosphoribosyl-AMP + PPi + 2 H+  (cytosol)
   Genes: cgra:CGRAC_0148

3. 1-(5-phospho-D-ribosyl)-AMP 1,6-hydrolase (rxn30697_c), EC 3.5.4.19
   H2O + Phosphoribosyl-AMP ⇌ phosphoribosylformiminoaicar-phosphate  (cytosol)
   Genes: cgra:CGRAC_0148

4. 1-(5-Phosphoribosyl)-5-[(5-Phosphoribosylamino)Methylideneamino]Imidazole-4-Carboxamide Ketol-Isomerase (rxn20608_c), EC 5.3.1.16
   phosphoribosylformiminoaicar-phosphate ⇌ phosphoribulosylformimino-AICAR-phosphate  (cytosol)
   Genes: cgra:CGRAC_1483

5. GLUTAMIDOTRANS-RXN (rxn19830_c), EC 2.4.2.-, 4.1.3.-, 4.3.2.10
   phosphoribulosylformimino-AICAR-phosphate + L-Glutamine → D-erythro-imidazol-glycerol-phosphate + AICAR + L-Glutamate + H+  (cytosol)
   Genes: cgra:CGRAC_0055 or cgra:CGRAC_1484

6. 5-Amino-2-oxopentanoate:2-oxoglutarate aminotransferase (rxn38148_c), EC 2.6.1.9
   L-Glutamate + imidazole acetol-phosphate ⇌ L-histidinol-phosphate + 2-Oxoglutarate  (cytosol)
   Genes: cgra:CGRAC_0733 or cgra:CGRAC_0433

7. HISTIDPHOS-RXN (rxn30698_c), EC 3.1.3.15
   H2O + L-histidinol-phosphate → Phosphate + L-Histidinol  (cytosol)
   Genes: cgra:CGRAC_1727

8. Histidinol dehydrogenase (rxn19896_c), EC 1.1.1.23
   L-Histidinol + NAD ⇌ NADH + H+ + L-Histidinal  (cytosol)
   Genes: cgra:CGRAC_0931

9. Histidinal dehydrogenase (rxn19892_c), EC 1.1.1.23
   L-Histidinal + H2O + NAD ⇌ L-Histidine + NADH + 2 H+  (cytosol)
   Genes: cgra:CGRAC_0931

10. D-erythro-1-(Imidazol-4-yl)glycerol 3-phosphate hydro-lyase (rxn30708_c), EC 4.2.1.19
   D-erythro-imidazol-glycerol-phosphate → imidazole acetol-phosphate + H2O  (cytosol)
   Genes: cgra:CGRAC_1320

11. Imidazole acetaldehyde:NAD+ oxidoreductase (rxn32516_c), EC 1.2.1.3
   Imidazole acetaldehyde + H2O + NAD ⇌ 4-Imidazoleacetate + NADH + 2 H+  (cytosol)
   Genes: cgra:CGRAC_0397

Genes: cgra:CGRAC_0055, cgra:CGRAC_1484, cgra:CGRAC_0148, cgra:CGRAC_0931, cgra:CGRAC_1320, cgra:CGRAC_1863, cgra:CGRAC_0397, cgra:CGRAC_1483, cgra:CGRAC_0733, cgra:CGRAC_0433, cgra:CGRAC_1727